Cardiolipin Biosynthesis CL(8:0/10:0/13:0/i-18:0) (SMP0226237)

Organism: Homo sapiens
Category: Metabolite Pathway / Metabolic

Description:
Cardiolipin (CL) is an important component of the inner mitochondrial membrane where it constitutes about 20% of the total lipid composition. It is essential for the optimal function of numerous enzymes that are involved in mitochondrial energy metabolism (Wikipedia). Cardiolipin biosynthesis occurs mainly in the mitochondria, but there also exists an alternative synthesis route for CDP-diacylglycerol that takes place in the endoplasmic reticulum. This second route may supplement this pathway. All membrane-localized enzymes are coloured dark green in the image. First, dihydroxyacetone phosphate (or glycerone phosphate) from glycolysis is used by the cytosolic enzyme glycerol-3-phosphate dehydrogenase [NAD(+)] to synthesize sn-glycerol 3-phosphate. Second, the mitochondrial outer membrane enzyme glycerol-3-phosphate acyltransferase esterifies an acyl-group to the sn-1 position of sn-glycerol 3-phosphate to form 1-acyl-sn-glycerol 3-phosphate (lysophosphatidic acid or LPA). Third, the enzyme 1-acyl-sn-glycerol-3-phosphate acyltransferase converts LPA into phosphatidic acid (PA or 1,2-diacyl-sn-glycerol 3-phosphate) by esterifying an acyl-group to the sn-2 position of the glycerol backbone. PA is then transferred to the inner mitochondrial membrane to continue cardiolipin synthesis. Fourth, magnesium-dependent phosphatidate cytidylyltransferase catalyzes the conversion of PA into CDP-diacylglycerol. Fifth, CDP-diacylglycerol--glycerol-3-phosphate 3-phosphatidyltransferase synthesizes phosphatidylglycerophosphate (PGP). Sixth, phosphatidylglycerophosphatase and protein-tyrosine phosphatase dephosphorylates PGP to form phosphatidylglycerol (PG). Last, cardiolipin synthase catalyzes the synthesis of cardiolipin by transferring a phosphatidyl group from a second CDP-diacylglycerol to PG. It requires a divalent metal cation cofactor.

Proteins:
Glycerol-3-phosphate dehydrogenase [NAD(+)], cytoplasmic (GPD1, P21695); 1-Acyl-sn-glycerol-3-phosphate acyltransferase epsilon (AGPAT5, Q9NUQ2); Phosphatidate cytidylyltransferase 2 (CDS2, O95674); CDP-diacylglycerol--glycerol-3-phosphate 3-phosphatidyltransferase, mitochondrial (PGS1, Q32NB8); Phosphatidylglycerophosphatase and protein-tyrosine phosphatase 1 (PTPMT1, Q8WUK0); Cardiolipin synthase (CRLS1, Q9UJA2); Glycerol-3-phosphate acyltransferase

Genes in the diagram:
GPAM

Metabolites:
Coenzyme A; Cytidine monophosphate; Cytidine triphosphate; Decanoyl-CoA; Dihydroxyacetone phosphate; Glycerol 3-phosphate; Hydrogen Ion; LysoPA(8:0/0:0); NAD; NADH; Octanoyl-CoA; PA(8:0/10:0); PG(16:0/16:0); Phosphate; Pyrophosphate; Water

Reactions among these elements:
1. Dihydroxyacetone phosphate + NADH => Glycerol 3-phosphate + NAD; catalysed by Glycerol-3-phosphate dehydrogenase [NAD(+)], cytoplasmic (GPD1)
2. Octanoyl-CoA + Glycerol 3-phosphate => Coenzyme A + LysoPA(8:0/0:0); catalysed by Glycerol-3-phosphate acyltransferase (GPAM)

References:
PMID 16678169, PMID 21173190, PMID 22409430, PMID 16460752, PMID 24549054, PMID 7772607, PMID 14702039, PMID 17974005